Lactobacillus rhamnosus strain AMC010 (Tjmoutinho/Lactobacillus): Glycerophospholipid metabolism
Organism: Lacticaseibacillus rhamnosus
11 reactions and 11 genes.
The model file names no subsystems; reactions are grouped by the subsystem or pathway that their identifiers have in BiGG, VMH, KEGG or MetaCyc, so a group may be only a fragment of its pathway.

- H2O + Glycerophosphocholine → H+ + Glycerol-3-phosphate + Choline in the cytosol. sn-Glycero-3-phosphocholine glycerophosphohydrolase (EC 3.1.4.2, 3.1.4.46), encoded by 47715_._246_._peg_._193 or 47715_._246_._peg_._2101 or 47715_._246_._peg_._2460.
- O2 + Glycerol-3-phosphate → H2O2 + Glycerone-phosphate in the cytosol. sn-Glycerol-3-phosphate:oxygen 2-oxidoreductase (EC 1.1.3.21), encoded by 47715_._246_._peg_._1457.
- NADP + Glycerol-3-phosphate ⇌ NADPH + H+ + Glycerone-phosphate in the cytosol. sn-Glycerol-3-phosphate:NADP+ 2-oxidoreductase (EC 1.1.1.94), encoded by 47715_._246_._peg_._2267 or 47715_._246_._peg_._2267.
- NAD + Glycerol-3-phosphate ⇌ NADH + H+ + Glycerone-phosphate in the cytosol. sn-Glycerol-3-phosphate:NAD+ 2-oxidoreductase (EC 1.1.1.8, 1.1.1.94), encoded by 47715_._246_._peg_._2267 or 47715_._246_._peg_._2267.
- Glycerone-phosphate + Acyl-CoA ⇌ CoA + Acylglycerone phosphate in the cytosol. Acyl-CoA:glycerone-phosphate O-acyltransferase (EC 2.3.1.42), encoded by 47715_._246_._peg_._3256.
- FAD + H+ + Glycerol-3-phosphate ⇌ Glycerone-phosphate + FADH2 in the cytosol. sn-Glycerol-3-phosphate:(acceptor) 2-oxidoreductase (EC 1.1.5.3, 1.1.99.5), encoded by 47715_._246_._peg_._3592 or 47715_._246_._peg_._3593.
- H2O + Glycerophosphoethanolamine ⇌ H+ + Glycerol-3-phosphate + Aminoethanol in the cytosol. sn-Glycero-3-phosphoethanolamine glycerophosphohydrolase (EC 3.1.4.2, 3.1.4.46), encoded by 47715_._246_._peg_._193 or 47715_._246_._peg_._2101 or 47715_._246_._peg_._2460.
- CTP + Glycerol-3-phosphate → PPi + CDPglycerol in the cytosol. CTP:sn-glycerol-3-phosphate cytidylyltransferase (EC 2.7.7.39), no gene assigned.
- Aminoethanol ⇌ NH3 + Acetaldehyde in the cytosol. ethanolamine ammonia-lyase (acetaldehyde-forming) (EC 4.3.1.7), encoded by 47715_._246_._peg_._992.
- ATP + Choline ⇌ ADP + H+ + Phosphocholine in the cytosol. ATP:choline phosphotransferase (EC 2.7.1.32), encoded by 47715_._246_._peg_._257.
- CTP + Phosphoethanolamine ⇌ PPi + CDPethanolamine in the cytosol. CTP:ethanolamine-phosphate cytidylyltransferase (EC 2.7.7.14), encoded by 47715_._246_._peg_._130.